One subsystem of unknown_taxon_SEED_model (freiburgermsu/CommScores), a genome-scale metabolic model of an organism or community that the file does not name: 5 reactions and 6 genes.
The model file names no subsystems; reactions are grouped by the subsystem or pathway that their identifiers have in BiGG, VMH, KEGG or MetaCyc, so a group may be only a fragment of its pathway.

reaction | equation | compartment | EC | gene rule | PMID
galactarate hydro lyase 5 dehydro 4 deoxy D glucarate forming | D-Mucic acid -> H2O + 5-Dehydro-4-deoxy-D-glucarate | cytosol | 4.2.1.42 | SF1_S9_assembly.RAST.CDS.2237 or SF1_S9_assembly.RAST.CDS.2237_mRNA | -
5-Dehydro-4-deoxy-D-glucarate tartronate-semialdehyde-lyase | 5-Dehydro-4-deoxy-D-glucarate <-> Pyruvate + Tartronate semialdehyde | cytosol | 4.1.2.20 | SF1_S9_assembly.RAST.CDS.2233 or SF1_S9_assembly.RAST.CDS.2233_mRNA | -
rxn02346 | Pyruvate + Tartronate semialdehyde <-> 2-Dehydro-3-deoxy-D-glucarate | cytosol | 4.1.2.20 | SF1_S9_assembly.RAST.CDS.2233 or SF1_S9_assembly.RAST.CDS.2233_mRNA | -
D-glucarate hydro-lyase | D-Glucarate -> H2O + 2-Dehydro-3-deoxy-D-glucarate | cytosol | 4.2.1.40 | SF1_S9_assembly.RAST.CDS.2234 or SF1_S9_assembly.RAST.CDS.2234_mRNA | -
D-Glucarate hydro-lyase | D-Glucarate -> H2O + 5-Dehydro-4-deoxy-D-glucarate | cytosol | 4.2.1.40 | SF1_S9_assembly.RAST.CDS.2234 or SF1_S9_assembly.RAST.CDS.2234_mRNA | -

Genes: SF1_S9_assembly.RAST.CDS.2237, SF1_S9_assembly.RAST.CDS.2237_mRNA, SF1_S9_assembly.RAST.CDS.2234, SF1_S9_assembly.RAST.CDS.2234_mRNA, SF1_S9_assembly.RAST.CDS.2233, SF1_S9_assembly.RAST.CDS.2233_mRNA

Subsystem: Ascorbate and aldarate metabolism